KBase model GCF_000184345.1: Reactions with no subsystem (part 1 of 2)
Organism: Winmispira thermophila DSM 6578
179 reactions and 163 genes.

reaction | equation | compartment | EC | gene rule | PMID
rxn05250_c0: FACOAL160(ISO) | ATP + CoA + fa6 -> PPi + AMP + fa6coa | cytosol | 6.2.1.3 | SPITH_RS07920 and SPITH_RS06700 and SPITH_RS01435 | -
rxn10219_c0: isohexadecanoyl-1-acylglycerol-3-phosphate O-acyltransferase | fa6coa + 1-isohexadecanoyl-sn-glycerol 3-phosphate -> CoA + H+ + 1,2-diisohexadecanoyl-sn-glycerol 3-phosphate | cytosol | 2.3.1.51 | SPITH_RS09370 and SPITH_RS00155 | -
rxn10225_c0: isohexadecanoyl-phosphatidate cytidylyltransferase | CTP + 1,2-diisohexadecanoyl-sn-glycerol 3-phosphate <-> PPi + H+ + CDP-1,2-diisohexadecanoylglycerol | cytosol | 2.7.7.41 | SPITH_RS04315 | -
rxn10264_c0: isohexadecanoyl-CDPdiacylglycerol:sn-glycerol-3-phosphate 3-phosphatidyltransferase | Glycerol-3-phosphate + CDP-1,2-diisohexadecanoylglycerol <-> CMP + Diisohexadecanoylphosphatidylglycerophosphate | cytosol | 2.7.8.5 | SPITH_RS03160 | -
rxn10210_c0: isohexadecanoyl-glycerol-3-phosphate O-acyltransferase | Glycerol-3-phosphate + fa6coa -> CoA + 1-isohexadecanoyl-sn-glycerol 3-phosphate | cytosol | 2.3.1.15 | SPITH_RS03770 | -
rxn05456_c0: 14-methyl-pentadecanoyl-ACP:[acyl-carrier-protein] transferase | CoA + 2 H+ + 14-methyl-pentadecanoyl-ACP <-> fa6coa + ACP | cytosol | 2.3.1.0 | SPITH_RS11205 | -
rxn05457_c0: [Acyl-carrier-protein] acetyltransferase | CoA + Myristoyl-ACP <-> Myristoyl-CoA + ACP | cytosol | - | SPITH_RS11205 | -
rxn10203_c0: myristoyl-glycerol-3-phosphate O-acyltransferase | Glycerol-3-phosphate + Myristoyl-CoA -> CoA + 1-tetradecanoyl-sn-glycerol 3-phosphate | cytosol | 2.3.1.15 | SPITH_RS03770 | -
rxn10212_c0: myristoyl-1-acylglycerol-3-phosphate O-acyltransferase | H+ + Myristoyl-CoA + 1-tetradecanoyl-sn-glycerol 3-phosphate -> CoA + 1,2-ditetradecanoyl-sn-glycerol 3-phosphate | cytosol | 2.3.1.51 | SPITH_RS09370 and SPITH_RS00155 | -
rxn05459_c0: stearyl-ACP:[acyl-carrier-protein] transferase | CoA + H+ + Octodecanoyl-ACP <-> strcoa + ACP | cytosol | 2.3.1.3 | SPITH_RS11205 | -
rxn10213_c0: stearoyl-1-acylglycerol-3-phosphate O-acyltransferase | H+ + strcoa + 1-octadecanoyl-sn-glycerol 3-phosphate -> CoA + 1,2-dioctadecanoyl-sn-glycerol 3-phosphate | cytosol | 2.3.1.51 | SPITH_RS09370 and SPITH_RS00155 | -
rxn05453_c0: 13-methyl-tetra-decanoyl-ACP:[acyl-carrier-protein] transferase | CoA + 2 H+ + 13-methyl-tetra-decanoyl-ACP <-> fa3coa + ACP | cytosol | 2.3.1.0 | SPITH_RS11205 | -
rxn10208_c0: isopentadecanoyl-glycerol-3-phosphate O-acyltransferase | Glycerol-3-phosphate + fa3coa -> CoA + 1-isopentadecanoyl-sn-glycerol 3-phosphate | cytosol | 2.3.1.15 | SPITH_RS03770 | -
rxn10217_c0: isopentadecanoyl-1-acylglycerol-3-phosphate O-acyltransferase | fa3coa + 1-isopentadecanoyl-sn-glycerol 3-phosphate -> CoA + H+ + 1,2-diisopentadecanoyl-sn-glycerol 3-phosphate | cytosol | 2.3.1.51 | SPITH_RS09370 and SPITH_RS00155 | -
rxn10223_c0: isopentadecanoyl-phosphatidate cytidylyltransferase | CTP + 1,2-diisopentadecanoyl-sn-glycerol 3-phosphate <-> PPi + H+ + CDP-1,2-diisopentadecanoylglycerol | cytosol | 2.7.7.41 | SPITH_RS04315 | -
rxn10262_c0: isopentadecanoyl-CDPdiacylglycerol:sn-glycerol-3-phosphate 3-phosphatidyltransferase | Glycerol-3-phosphate + CDP-1,2-diisopentadecanoylglycerol <-> CMP + Diisopentadecanoylphosphatidylglycerophosphate | cytosol | 2.7.8.5 | SPITH_RS03160 | -
rxn05358_c0: 2-methylbutanoyl-CoA:[acyl-carrier-protein] transferase | 2-Methylbutyryl-CoA + ACP <-> CoA + H+ + 2-methylbutyryl-ACP | cytosol | 2.3.1.0 | SPITH_RS11205 | -
rxn05359_c0: 4-methyl-3-oxo-hexanoyl-ACP:malonyl-[acyl-carrier-protein] C-acyltransferase (decarboxylating) | Malonyl-acyl-carrierprotein- + 2-methylbutyryl-ACP -> CO2 + ACP + 4-methyl-3-oxo-hexanoyl-ACP | cytosol | 2.3.1.0 | SPITH_RS11195 and SPITH_RS00350 and SPITH_RS10300 | -
rxn05408_c0: 2-methylpropionyl-CoA:[acyl-carrier-protein] transferase | Isobutyryl-CoA + ACP <-> CoA + H+ + isobutyryl-ACP | cytosol | 2.3.1.0 | SPITH_RS11205 | -
rxn05409_c0: 2-methylpropionyl-ACP:malonyl-[acyl-carrier-protein] C-acyltransferase (decarboxylating) | Malonyl-acyl-carrierprotein- + isobutyryl-ACP -> CO2 + ACP + 4-methyl-3-oxo-pentanoyl-ACP | cytosol | 2.3.1.0 | SPITH_RS11195 and SPITH_RS00350 and SPITH_RS10300 | -
rxn05452_c0: 14-methyl-hexa-decanoyl-ACP:[acyl-carrier-protein] transferase | CoA + 2 H+ + 14-methyl-hexa-decanoyl-ACP <-> fa12coa + ACP | cytosol | 2.3.1.0 | SPITH_RS11205 | -
rxn10215_c0: anteisoheptadecanoyl-1-acylglycerol-3-phosphate O-acyltransferase | fa12coa + 1-anteisoheptadecanoyl-sn-glycerol 3-phosphate -> CoA + H+ + 1,2-dianteisoheptadecanoyl-sn-glycerol 3-phosphate | cytosol | 2.3.1.51 | SPITH_RS09370 and SPITH_RS00155 | -
rxn10221_c0: anteisoheptadecanoyl-phosphatidate cytidylyltransferase | CTP + 1,2-dianteisoheptadecanoyl-sn-glycerol 3-phosphate <-> PPi + H+ + CDP-1,2-dianteisoheptadecanoylglycerol | cytosol | 2.7.7.41 | SPITH_RS04315 | -
rxn10260_c0: anteisoheptadecanoyl-CDPdiacylglycerol:sn-glycerol-3-phosphate 3-phosphatidyltransferase | Glycerol-3-phosphate + CDP-1,2-dianteisoheptadecanoylglycerol <-> CMP + Dianteisoheptadecanoylphosphatidylglycerophosphate | cytosol | 2.7.8.5 | SPITH_RS03160 | -
rxn10266_c0: anteisoheptadecanoyl-Phosphatidylglycerophosphate phosphohydrolase | H2O + Dianteisoheptadecanoylphosphatidylglycerophosphate -> Phosphate + H+ + Dianteisoheptadecanoylphosphatidylglycerol | cytosol | 3.1.3.27 | - | -
rxn10338_c0: anteisoheptadecanoyl-cardiolipin synthase | 2 Dianteisoheptadecanoylphosphatidylglycerol -> Glycerol + Anteisoheptadecanoylcardiolipin (B. subtilis) | cytosol | - | - | -
bio1_biomass: GramNegativeBiomass auto biomass | 35.5403 H2O + 40.1102 ATP + 0.00309647 NAD + 0.00309647 NADP + 0.00309647 CoA + 0.00309647 FAD + 0.00309647 Pyridoxal phosphate + 0.00309647 S-Adenosyl-L-methionine + 0.219088 L-Glutamate + 0.00309647 Heme + 0.00309647 Mn2+ + 0.50987 Glycine + 0.00309647 Zn2+ + 0.427934 L-Alanine + 0.135407 GTP + 0.285438 L-Lysine + 0.200831 L-Aspartate + 0.00309647 GSH + 0.00309647 Sulfate + 0.246697 L-Arginine + 0.0841036 CTP + 0.219088 L-Glutamine + 0.179456 L-Serine + 0.00309647 TPP + 0.00309647 Cu2+ + 0.127801 L-Methionine + 0.0908319 UTP + 0.00309647 Ca2+ + 0.0472019 L-Tryptophan + 0.154519 L-Phenylalanine + 0.120677 L-Tyrosine + 0.0761465 L-Cysteine + 0.00309647 Tetrahydrofolate + 0.00309647 Cl- + 0.375389 L-Leucine + 0.0125268 dATP + 0.00309647 Putrescine + 0.0792636 L-Histidine + 0.184355 L-Proline + 0.200831 L-Asparagine + 0.00309647 Co2+ + 0.352233 L-Valine + 0.211073 L-Threonine + 0.00309647 Calomide + 0.00309647 10-Formyltetrahydrofolate + 0.00309647 K+ + 0.00309647 Riboflavin + 0.019511 dGTP + 0.00309647 Mg + 0.00309647 Spermidine + 0.241799 L-Isoleucine + 0.00309647 5-Methyltetrahydrofolate + 0.019511 dCTP + 0.0125268 TTP + 0.00309647 Siroheme + 0.0250106 Bactoprenyl diphosphate + 0.00309647 Fe2+ + 0.00309647 fe3 + 0.00309647 ACP + 0.00309647 2-Demethylmenaquinone 8 + 0.0250106 core oligosaccharide lipid A + 0.00309647 Menaquinone 8 + 0.010648 phosphatidylethanolamine dioctadecanoyl + 0.010648 Phosphatidylglycerol dioctadecanoyl + 0.00309647 Ubiquinone-8 + 0.0250106 Peptidoglycan polymer (n subunits) + 0.010648 Diisoheptadecanoylphosphatidylethanolamine + 0.010648 Dianteisoheptadecanoylphosphatidylethanolamine + 0.010648 Diisoheptadecanoylphosphatidylglycerol + 0.010648 Dianteisoheptadecanoylphosphatidylglycerol + 0.010648 Stearoylcardiolipin (B. subtilis) + 0.010648 Isoheptadecanoylcardiolipin (B. subtilis) + 0.010648 Anteisoheptadecanoylcardiolipin (B. subtilis) + Protein biosynthesis + DNA replication + RNA transcription -> 40 ADP + 39.9969 Phosphate + 0.484594 PPi + 40 H+ + 0.00309647 Dimethylbenzimidazole + 0.00309647 Cobinamide + Biomass + 0.00309647 apo-ACP + 0.0250106 Peptidoglycan polymer (n-1 subunits) | cytosol | - | - | -
rxn10199_c0: Peptidoglycan subunit synthesis | Undecaprenyl-diphospho-N-acetylmuramoyl--N-acetylglucosamine-L-ala-D-glu-meso-2-6-diaminopimeloyl-D-ala-D-ala + Peptidoglycan polymer (n-1 subunits) <-> Bactoprenyl diphosphate + Peptidoglycan polymer (n subunits) | cytosol | - | SPITH_RS00360 and SPITH_RS07360 | -
rxn10227_c0: anteisoheptadecanoyl-CDPdiacylglycerol-serine O-phosphatidyltransferase | L-Serine + CDP-1,2-dianteisoheptadecanoylglycerol -> CMP + 2 H+ + Dianteisoheptadecanoylphosphatidylserine | cytosol | 2.7.8.8 | - | -
rxn10233_c0: anteisoheptadecanoyl-phosphatidylserine decarboxylase | 2 H+ + Dianteisoheptadecanoylphosphatidylserine -> CO2 + Dianteisoheptadecanoylphosphatidylethanolamine | cytosol | 4.1.1.65 | - | -
rxn10206_c0: anteisoheptadecanoyl-glycerol-3-phosphate O-acyltransferase | Glycerol-3-phosphate + fa12coa -> CoA + 1-anteisoheptadecanoyl-sn-glycerol 3-phosphate | cytosol | 2.3.1.15 | SPITH_RS03770 | -
rxn05451_c0: 12-methyl-tetra-decanoyl-ACP:[acyl-carrier-protein] transferase | CoA + 2 H+ + 12-methyl-tetra-decanoyl-ACP <-> fa4coa + ACP | cytosol | 2.3.1.0 | SPITH_RS11205 | -
rxn10209_c0: anteisopentadecanoyl-glycerol-3-phosphate O-acyltransferase | Glycerol-3-phosphate + fa4coa -> CoA + 1-anteisopentadecanoyl-sn-glycerol 3-phosphate | cytosol | 2.3.1.15 | SPITH_RS03770 | -
rxn10218_c0: anteisopentadecanoyl-1-acylglycerol-3-phosphate O-acyltransferase | fa4coa + 1-anteisopentadecanoyl-sn-glycerol 3-phosphate -> CoA + H+ + 1,2-dianteisopentadecanoyl-sn-glycerol 3-phosphate | cytosol | 2.3.1.51 | SPITH_RS09370 and SPITH_RS00155 | -
rxn10224_c0: anteisopentadecanoyl-phosphatidate cytidylyltransferase | CTP + 1,2-dianteisopentadecanoyl-sn-glycerol 3-phosphate <-> PPi + H+ + CDP-1,2-dianteisopentadecanoylglycerol | cytosol | 2.7.7.41 | SPITH_RS04315 | -
rxn10263_c0: anteisopentadecanoyl-CDPdiacylglycerol:sn-glycerol-3-phosphate 3-phosphatidyltransferase | Glycerol-3-phosphate + CDP-1,2-dianteisopentadecanoylglycerol <-> CMP + Dianteisopentadecanoylphosphatidylglycerophosphate | cytosol | 2.7.8.5 | SPITH_RS03160 | -
rxn05455_c0: 12-methyl-tridecanoyl-ACP:[acyl-carrier-protein] transferase | CoA + 2 H+ + 12-methyl-tridecanoyl-ACP <-> fa1coa + ACP | cytosol | 2.3.1.0 | SPITH_RS11205 | -
rxn10216_c0: isotetradecanoyl-1-acylglycerol-3-phosphate O-acyltransferase | fa1coa + 1-isotetradecanoyl-sn-glycerol 3-phosphate -> CoA + H+ + 1,2-diisotetradecanoyl-sn-glycerol 3-phosphate | cytosol | 2.3.1.51 | SPITH_RS09370 and SPITH_RS00155 | -
rxn10222_c0: isotetradecanoyl-phosphatidate cytidylyltransferase | CTP + 1,2-diisotetradecanoyl-sn-glycerol 3-phosphate <-> PPi + H+ + CDP-1,2-diisotetradecanoylglycerol | cytosol | 2.7.7.41 | SPITH_RS04315 | -
rxn10261_c0: isotetradecanoyl-CDPdiacylglycerol:sn-glycerol-3-phosphate 3-phosphatidyltransferase | Glycerol-3-phosphate + CDP-1,2-diisotetradecanoylglycerol <-> CMP + Diisotetradecanoylphosphatidylglycerophosphate | cytosol | 2.7.8.5 | SPITH_RS03160 | -
rxn10207_c0: isotetradecanoyl-glycerol-3-phosphate O-acyltransferase | Glycerol-3-phosphate + fa1coa -> CoA + 1-isotetradecanoyl-sn-glycerol 3-phosphate | cytosol | 2.3.1.15 | SPITH_RS03770 | -
rxn05454_c0: 15-methyl-hexa-decanoyl-ACP:[acyl-carrier-protein] transferase | CoA + 2 H+ + 15-methyl-hexa-decanoyl-ACP <-> fa11coa + ACP | cytosol | 2.3.1.0 | SPITH_RS11205 | -
rxn10205_c0: isoheptadecanoyl-glycerol-3-phosphate O-acyltransferase | Glycerol-3-phosphate + fa11coa -> CoA + 1-isoheptadecanoyl-sn-glycerol 3-phosphate | cytosol | 2.3.1.15 | SPITH_RS03770 | -
rxn10214_c0: isoheptadecanoyl-1-acylglycerol-3-phosphate O-acyltransferase | fa11coa + 1-isoheptadecanoyl-sn-glycerol 3-phosphate -> CoA + H+ + 1,2-diisoheptadecanoyl-sn-glycerol 3-phosphate | cytosol | 2.3.1.51 | SPITH_RS09370 and SPITH_RS00155 | -
rxn10220_c0: isoheptadecanoyl-phosphatidate cytidylyltransferase | CTP + 1,2-diisoheptadecanoyl-sn-glycerol 3-phosphate <-> PPi + H+ + CDP-1,2-diisoheptadecanoylglycerol | cytosol | 2.7.7.41 | SPITH_RS04315 | -
rxn10259_c0: isoheptadecanoyl-CDPdiacylglycerol:sn-glycerol-3-phosphate 3-phosphatidyltransferase | Glycerol-3-phosphate + CDP-1,2-diisoheptadecanoylglycerol <-> CMP + Diisoheptadecanoylphosphatidylglycerophosphate | cytosol | 2.7.8.5 | SPITH_RS03160 | -
rxn10265_c0: isoheptadecanoyl-Phosphatidylglycerophosphate phosphohydrolase | H2O + Diisoheptadecanoylphosphatidylglycerophosphate -> Phosphate + H+ + Diisoheptadecanoylphosphatidylglycerol | cytosol | 3.1.3.27 | - | -
rxn10337_c0: isoheptadecanoyl-cardiolipin synthase | 2 Diisoheptadecanoylphosphatidylglycerol -> Glycerol + Isoheptadecanoylcardiolipin (B. subtilis) | cytosol | - | - | -
rxn10226_c0: isoheptadecanoyl-CDPdiacylglycerol-serine O-phosphatidyltransferase | L-Serine + CDP-1,2-diisoheptadecanoylglycerol -> CMP + 2 H+ + Diisoheptadecanoylphosphatidylserine | cytosol | 2.7.8.8 | - | -
rxn10232_c0: isoheptadecanoyl-phosphatidylserine decarboxylase | 2 H+ + Diisoheptadecanoylphosphatidylserine -> CO2 + Diisoheptadecanoylphosphatidylethanolamine | cytosol | 4.1.1.65 | - | -
rxn05383_c0: 3-methylbutanoyl-CoA:[acyl-carrier-protein] transferase | Isovaleryl-CoA + ACP <-> CoA + H+ + isovaleryl-ACP | cytosol | 2.3.1.0 | SPITH_RS11205 | -
rxn05384_c0: 3-methylbutanoyl-ACP:malonyl-[acyl-carrier-protein] C-acyltransferase (decarboxylating) | Malonyl-acyl-carrierprotein- + isovaleryl-ACP -> CO2 + ACP + 5-methyl-3-oxo-hexanoyl-ACP | cytosol | 2.3.1.0 | SPITH_RS11195 and SPITH_RS00350 and SPITH_RS10300 | -
rxn05385_c0: 5-methyl-3-oxo-hexanoyl-ACP:NADP+ oxidoreductase | NADPH + H+ + 5-methyl-3-oxo-hexanoyl-ACP <-> NADP + 5-methyl-3-hydroxy-hexanoyl-ACP | cytosol | 1.1.1.0 | SPITH_RS01950 and SPITH_RS06230 and SPITH_RS11200 and SPITH_RS08920 and SPITH_RS01905 and SPITH_RS09250 | -
rxn05386_c0: 5-methyl-3-hydroxy-hexanoyl-ACP hydro-lyase | 5-methyl-3-hydroxy-hexanoyl-ACP -> H2O + 5-methyl-trans-hex-2-enoyl-ACP | cytosol | 4.2.1.0 | - | -
rxn05439_c0: 5-methyl-trans-hex-2-enoyl-ACP:NAD+ oxidoreductase (A-specific) | NADH + H+ + 5-methyl-trans-hex-2-enoyl-ACP -> NAD + 5-methyl-hexanoyl-ACP | cytosol | 1.3.1.0 | - | -
rxn05388_c0: 5-methyl-hexanoyl-ACP:malonyl-[acyl-carrier-protein] C-acyltransferase (decarboxylating) | Malonyl-acyl-carrierprotein- + 5-methyl-hexanoyl-ACP -> CO2 + ACP + 7-methyl-3-oxo-octanoyl-ACP | cytosol | 2.3.1.0 | SPITH_RS11195 and SPITH_RS00350 and SPITH_RS10300 | -
rxn05389_c0: 7-methyl-3-oxo-octanoyl-ACP:NADP+ oxidoreductase | NADPH + H+ + 7-methyl-3-oxo-octanoyl-ACP <-> NADP + 7-methyl-3-hydroxy-octanoyl-ACP | cytosol | 1.1.1.0 | SPITH_RS06230 and SPITH_RS01950 and SPITH_RS11200 and SPITH_RS08920 and SPITH_RS01905 and SPITH_RS09250 | -
rxn05390_c0: 7-methyl-3-hydroxy-octanoyl-ACP hydro-lyase | 7-methyl-3-hydroxy-octanoyl-ACP -> H2O + 7-methyl-trans-oct-2-enoyl-ACP | cytosol | 4.2.1.0 | - | -
rxn05440_c0: 7-methyl-trans-oct-2-enoyl-ACP:NAD+ oxidoreductase (A-specific) | NADH + H+ + 7-methyl-trans-oct-2-enoyl-ACP -> NAD + 7-methyl-octanoyl-ACP | cytosol | 1.3.1.0 | - | -
rxn05392_c0: 7-methyl-octanoyl-ACP:malonyl-[acyl-carrier-protein] C-acyltransferase (decarboxylating) | Malonyl-acyl-carrierprotein- + 7-methyl-octanoyl-ACP -> CO2 + ACP + 9-methyl-3-oxo-decanoyl-ACP | cytosol | 2.3.1.0 | SPITH_RS11195 and SPITH_RS00350 and SPITH_RS10300 | -
rxn05393_c0: 9-methyl-3-oxo-decanoyl-ACP:NADP+ oxidoreductase | NADPH + H+ + 9-methyl-3-oxo-decanoyl-ACP <-> NADP + 9-methyl-3-hydroxy-decanoyl-ACP | cytosol | 1.1.1.0 | SPITH_RS06230 and SPITH_RS01950 and SPITH_RS11200 and SPITH_RS08920 and SPITH_RS01905 and SPITH_RS09250 | -
rxn05394_c0: 9-methyl-3-hydroxy-decanoyl-ACP hydro-lyase | 9-methyl-3-hydroxy-decanoyl-ACP -> H2O + 9-methyl-trans-dec-2-enoyl-ACP | cytosol | 4.2.1.0 | - | -
rxn05441_c0: 9-methyl-trans-dec-2-enoyl-ACP:NAD+ oxidoreductase (A-specific) | NADH + H+ + 9-methyl-trans-dec-2-enoyl-ACP -> NAD + 9-methyl-decanoyl-ACP | cytosol | 1.3.1.0 | - | -
rxn05396_c0: 9-methyl-decanoyl-ACP:malonyl-[acyl-carrier-protein] C-acyltransferase (decarboxylating) | Malonyl-acyl-carrierprotein- + 9-methyl-decanoyl-ACP -> CO2 + ACP + 11-methyl-3-oxo-dodecanoyl-ACP | cytosol | 2.3.1.0 | SPITH_RS00350 and SPITH_RS11195 and SPITH_RS10300 | -
rxn05397_c0: 11-methyl-3-oxo-dodecanoyl-ACP:NADP+ oxidoreductase | NADPH + H+ + 11-methyl-3-oxo-dodecanoyl-ACP <-> NADP + 11-methyl-3-hydroxy-dodecanoyl-ACP | cytosol | 1.1.1.0 | SPITH_RS06230 and SPITH_RS01950 and SPITH_RS11200 and SPITH_RS08920 and SPITH_RS01905 and SPITH_RS09250 | -
rxn05398_c0: 11-methyl-3-hydroxy-dodecanoyl-ACP hydro-lyase | 11-methyl-3-hydroxy-dodecanoyl-ACP -> H2O + 11-methyl-trans-dodec-2-enoyl-ACP | cytosol | 4.2.1.0 | - | -
rxn05442_c0: 11-methyl-trans-dodec-2-enoyl-ACP:NAD+ oxidoreductase (A-specific) | NADH + H+ + 11-methyl-trans-dodec-2-enoyl-ACP -> NAD + 11-methyl-dodecanoyl-ACP | cytosol | 1.3.1.0 | - | -
rxn05400_c0: 11-methyl-dodecanoyl-ACP:malonyl-[acyl-carrier-protein] C-acyltransferase (decarboxylating) | Malonyl-acyl-carrierprotein- + 11-methyl-dodecanoyl-ACP -> CO2 + ACP + 13-methyl-3-oxo-tetra-decanoyl-ACP | cytosol | 2.3.1.0 | SPITH_RS11195 and SPITH_RS00350 and SPITH_RS10300 | -
rxn05401_c0: 13-methyl-3-oxo-tetra-decanoyl-ACP:NADP+ oxidoreductase | NADPH + H+ + 13-methyl-3-oxo-tetra-decanoyl-ACP <-> NADP + 13-methyl-3-hydroxy-tetra-decanoyl-ACP | cytosol | 1.1.1.0 | SPITH_RS06230 and SPITH_RS01950 and SPITH_RS11200 and SPITH_RS08920 and SPITH_RS01905 and SPITH_RS09250 | -
rxn05402_c0: 13-methyl-3-hydroxy-tetra-decanoyl-ACP hydro-lyase | 13-methyl-3-hydroxy-tetra-decanoyl-ACP -> H2O + 13-methyl-trans-tetra-dec-2-enoyl-ACP | cytosol | 4.2.1.0 | - | -
rxn05443_c0: 13-methyl-trans-tetra-dec-2-enoyl-ACP:NAD+ oxidoreductase (A-specific) | NADH + H+ + 13-methyl-trans-tetra-dec-2-enoyl-ACP -> NAD + 13-methyl-tetra-decanoyl-ACP | cytosol | 1.3.1.0 | - | -
rxn05404_c0: 13-methyl-tetra-decanoyl-ACP:malonyl-[acyl-carrier-protein] C-acyltransferase (decarboxylating) | Malonyl-acyl-carrierprotein- + 13-methyl-tetra-decanoyl-ACP -> CO2 + ACP + 15-methyl-3-oxo-hexa-decanoyl-ACP | cytosol | 2.3.1.0 | SPITH_RS00350 and SPITH_RS11195 and SPITH_RS10300 | -
rxn05405_c0: 15-methyl-3-oxo-hexa-decanoyl-ACP:NADP+ oxidoreductase | NADPH + H+ + 15-methyl-3-oxo-hexa-decanoyl-ACP <-> NADP + 15-methyl-3-hydroxy-hexa-decanoyl-ACP | cytosol | 1.1.1.0 | SPITH_RS06230 and SPITH_RS01950 and SPITH_RS11200 and SPITH_RS08920 and SPITH_RS01905 and SPITH_RS09250 | -
rxn05406_c0: 15-methyl-3-hydroxy-hexa-decanoyl-ACP hydro-lyase | 15-methyl-3-hydroxy-hexa-decanoyl-ACP -> H2O + 15-methyl-trans-hexa-dec-2-enoyl-ACP | cytosol | 4.2.1.0 | - | -
rxn05444_c0: 15-methyl-trans-hexa-dec-2-enoyl-ACP:NAD+ oxidoreductase (A-specific) | NADH + H+ + 15-methyl-trans-hexa-dec-2-enoyl-ACP -> NAD + 15-methyl-hexa-decanoyl-ACP | cytosol | 1.3.1.0 | - | -
rxn05410_c0: 4-methyl-3-oxo-pentanoyl-ACP:NADP+ oxidoreductase | NADPH + H+ + 4-methyl-3-oxo-pentanoyl-ACP <-> NADP + 4-methyl-3-hydroxy-pentanoyl-ACP | cytosol | 1.1.1.0 | SPITH_RS06230 and SPITH_RS01950 and SPITH_RS11200 and SPITH_RS08920 and SPITH_RS01905 and SPITH_RS09250 | -
rxn05360_c0: 4-methyl-3-oxo-hexanoyl-ACP:NADP+ oxidoreductase | NADPH + H+ + 4-methyl-3-oxo-hexanoyl-ACP <-> NADP + 4-methyl-3-hydroxy-hexanoyl-ACP | cytosol | 1.1.1.0 | SPITH_RS06230 and SPITH_RS01950 and SPITH_RS11200 and SPITH_RS08920 and SPITH_RS01905 and SPITH_RS09250 | -
rxn05361_c0: 4-methyl-3-hydroxy-hexanoyl-ACP hydro-lyase | 4-methyl-3-hydroxy-hexanoyl-ACP -> H2O + 4-methyl-trans-hex-2-enoyl-ACP | cytosol | 4.2.1.0 | - | -
rxn05433_c0: 4-methyl-trans-hex-2-enoyl-ACP:NAD+ oxidoreductase (A-specific) | NADH + H+ + 4-methyl-trans-hex-2-enoyl-ACP -> NAD + 4-methyl-hexanoyl-ACP | cytosol | 1.3.1.0 | - | -
rxn05363_c0: 4-methyl-hexanoyl-ACP:malonyl-[acyl-carrier-protein] C-acyltransferase (decarboxylating) | Malonyl-acyl-carrierprotein- + 4-methyl-hexanoyl-ACP -> CO2 + ACP + 6-methyl-3-oxo-octanoyl-ACP | cytosol | 2.3.1.0 | SPITH_RS11195 and SPITH_RS00350 and SPITH_RS10300 | -
rxn05364_c0: 6-methyl-3-oxo-octanoyl-ACP:NADP+ oxidoreductase | NADPH + H+ + 6-methyl-3-oxo-octanoyl-ACP <-> NADP + 6-methyl-3-hydroxy-octanoyl-ACP | cytosol | 1.1.1.0 | SPITH_RS06230 and SPITH_RS01950 and SPITH_RS11200 and SPITH_RS08920 and SPITH_RS01905 and SPITH_RS09250 | -